One subsystem of mitoMAP (BondonMickael/M_xanthus-E_coli-Predation), a genome-scale metabolic model of Mus musculus: 4 reactions and 10 genes.

1. METAT ATP + L-Methionine + H2O --> Orthophosphate + Diphosphate + S-Adenosyl-L-methionine, EC 2.5.1.6
   H2O + ATP + L-Methionine → Orthophosphate + S-Adenosyl-L-methionine + Diphosphate  (cytosol)
   Genes: Mat2a or ENSG00000168906

2. METAT2 mitoMap S-Adenosyl-L-methionine + demethylated methyl donor --> S-Adenosyl-L-homocysteine + methyl donor, EC 2.1.1.-
   S-Adenosyl-L-methionine → S-Adenosyl-L-homocysteine  (cytosol)
   Genes: N/A

3. AHC S-Adenosyl-L-homocysteine + H2O --> Adenosine + L-Homocysteine, EC 3.3.1.1
   H2O + S-Adenosyl-L-homocysteine → Adenosine + Homocysteine  (cytosol)
   Genes: Ahcy or Ahcyl1 or Ahcyl2 or ENSG00000101444 or ENSG00000168710 or ENSG00000158467

4. ADNK1 ATP + Adenosine --> ADP + AMP, EC 2.7.1.20
   ATP + Adenosine ⇌ H + ADP + AMP  (cytosol)
   Genes: Adk

Subsystem: Methionine degradation